A KEGG organism pathway
Organism: Planctomicrobium limosum (Prokaryotes > Bacteria > Planctomycetota > Planctomicrobium)
Projected from a reference pathway through KEGG orthologs, so not all of it need apply to this organism.
Only part of this genome's gene assignments is listed here.

Reactions
  7-Carboxy-7-carbaguanine <=> 7-Cyano-7-carbaguanine. 2 ATP + Ammonia + 7-Carboxy-7-carbaguanine <=> 2 AMP + 2 Diphosphate + 7-Cyano-7-carbaguanine (R09978, EC 6.3.4.20). Catalysed by 7-cyano-7-deazaguanine synthase: queC (SH527x_002360).
  Acetyl phosphate <=> Acetyl-CoA. Acetyl-CoA + Orthophosphate <=> CoA + Acetyl phosphate (R00230, EC 2.3.1.8). Catalysed by putative phosphotransacetylase: pduL (SH527x_003899).
  L-Threonine <=> 2-Oxobutanoate. L-Threonine <=> 2-Oxobutanoate + Ammonia (R00996, EC 4.3.1.19). Catalysed by threonine dehydratase: ilvA (SH527x_000925).
  L-Serine <=> Pyruvate. L-Serine <=> Pyruvate + Ammonia (R00220, EC 4.3.1.19). Catalysed by threonine dehydratase: ilvA.
  Propanoyl-CoA <=> Propanoyl phosphate. Propanoyl-CoA + Orthophosphate <=> Propanoyl phosphate + CoA (R00921, EC 2.3.1.8). Catalysed by putative phosphotransacetylase: pduL.
  Phosphonoacetate <=> Acetate. Phosphonoacetate + H2O <=> Acetate + Orthophosphate (R00318, EC 3.11.1.2). Catalysed by phosphonoacetate hydrolase: phnA (SH527x_001541).
  Menaquinone <=> Menaquinol. Menaquinone + H+ + NADH <=> Menaquinol + NAD+ (R02964, EC 1.6.5.2). Catalysed by NAD(P)H dehydrogenase (quinone): wrbA (SH527x_002058).
  Phylloquinone <=> Phylloquinol. Phylloquinone + NADH + H+ <=> Phylloquinol + NAD+ (R03816, EC 1.6.5.2). Catalysed by NAD(P)H dehydrogenase (quinone): wrbA.

The pathway described above: Metabolic pathways - Planctomicrobium limosum
KEGG pathway plio01100
Class: Pathway map
